2-Oxocarboxylic acid metabolism - Geobacillus lituanicus
KEGG pathway gli01210
Organism: Geobacillus lituanicus (Prokaryotes > Bacteria > Bacilli > Geobacillus)
Genes are placed on KEGG's reference pathway by orthology. The organism may not use every step.
Class: Pathway map

## Valine/isoleucine biosynthesis, pyruvate => valine / 2-oxobutanoate => isoleucine (module M00019, complete in this genome)
1) Pyruvate => (S)-2-Acetolactate. (S)-2-Acetolactate + CO2 <=> 2 Pyruvate (R00226, EC 2.2.1.6). Catalysed by acetolactate synthase I/II/III large subunit: GLN3_06160, GLN3_12350; acetolactate synthase I/III small subunit: GLN3_06155.
2) (S)-2-Acetolactate <=> 3-Hydroxy-3-methyl-2-oxobutanoic acid (R05071, EC 1.1.1.86). Catalysed by ketol-acid reductoisomerase: GLN3_06150.
3) 3-Hydroxy-3-methyl-2-oxobutanoic acid => (R)-2,3-Dihydroxy-3-methylbutanoate. (R)-2,3-Dihydroxy-3-methylbutanoate + NADP+ <=> 3-Hydroxy-3-methyl-2-oxobutanoic acid + NADPH + H+ (R04440, EC 1.1.1.86). Catalysed by ketol-acid reductoisomerase: GLN3_06150.
Alternative to steps 2-3: (S)-2-Acetolactate => (R)-2,3-Dihydroxy-3-methylbutanoate. (R)-2,3-Dihydroxy-3-methylbutanoate + NADP+ <=> (S)-2-Acetolactate + NADPH + H+ (R04439, EC 1.1.1.86). Catalysed by ketol-acid reductoisomerase: GLN3_06150.
4) (R)-2,3-Dihydroxy-3-methylbutanoate => 3-Methyl-2-oxobutanoic acid. (R)-2,3-Dihydroxy-3-methylbutanoate <=> 3-Methyl-2-oxobutanoic acid + H2O (R04441, EC 4.2.1.9). Catalysed by dihydroxy-acid dehydratase: GLN3_03160.
5) 3-Methyl-2-oxobutanoic acid <=> L-Valine. L-Valine + 2-Oxoglutarate <=> 3-Methyl-2-oxobutanoic acid + L-Glutamate (R01214, EC 2.6.1.42). Catalysed by branched-chain amino acid aminotransferase: GLN3_06165.
6) New starting compound: 2-Oxobutanoate => (S)-2-Aceto-2-hydroxybutanoate. Pyruvate + 2-Oxobutanoate <=> (S)-2-Aceto-2-hydroxybutanoate + CO2 (R08648, EC 2.2.1.6). Catalysed by acetolactate synthase I/II/III large subunit: GLN3_06160, GLN3_12350; acetolactate synthase I/III small subunit: GLN3_06155.
7) (S)-2-Aceto-2-hydroxybutanoate <=> (R)-3-Hydroxy-3-methyl-2-oxopentanoate (R05069, EC 1.1.1.86). Catalysed by ketol-acid reductoisomerase: GLN3_06150.
8) (R)-3-Hydroxy-3-methyl-2-oxopentanoate => (R)-2,3-Dihydroxy-3-methylpentanoate. (R)-2,3-Dihydroxy-3-methylpentanoate + NADP+ <=> (R)-3-Hydroxy-3-methyl-2-oxopentanoate + NADPH + H+ (R05068, EC 1.1.1.86). Catalysed by ketol-acid reductoisomerase: GLN3_06150.
9) (R)-2,3-Dihydroxy-3-methylpentanoate => (S)-3-Methyl-2-oxopentanoic acid. (R)-2,3-Dihydroxy-3-methylpentanoate <=> (S)-3-Methyl-2-oxopentanoic acid + H2O (R05070, EC 4.2.1.9). Catalysed by dihydroxy-acid dehydratase: GLN3_03160.
10) (S)-3-Methyl-2-oxopentanoic acid <=> L-Isoleucine. L-Isoleucine + 2-Oxoglutarate <=> (S)-3-Methyl-2-oxopentanoic acid + L-Glutamate (R02199, EC 2.6.1.42). Catalysed by branched-chain amino acid aminotransferase: GLN3_06165.

## Citrate cycle, first carbon oxidation, oxaloacetate => 2-oxoglutarate (module M00010, complete in this genome)
1) Oxaloacetate + Acetyl-CoA => Citrate. Citrate + CoA <=> Acetyl-CoA + H2O + Oxaloacetate (R00351, EC 2.3.3.1). Catalysed by citrate synthase: GLN3_06510.
2) Citrate => Isocitrate. Citrate <=> cis-Aconitate + H2O (R01325, EC 4.2.1.3). Catalysed by aconitate hydratase: GLN3_17015. Then: Isocitrate <=> cis-Aconitate + H2O (R01900, EC 4.2.1.3). Catalysed by aconitate hydratase: GLN3_17015. Alternatively: Citrate <=> Isocitrate (R01324, EC 4.2.1.3). Catalysed by aconitate hydratase: GLN3_17015.
3) Isocitrate => 2-Oxoglutarate. Isocitrate + NADP+ <=> Oxalosuccinate + NADPH + H+ (R01899, EC 1.1.1.42). Catalysed by isocitrate dehydrogenase: GLN3_06505. Then: Oxalosuccinate <=> 2-Oxoglutarate + CO2 (R00268, EC 1.1.1.42). Catalysed by isocitrate dehydrogenase: GLN3_06505. Alternatively: Isocitrate + NADP+ <=> 2-Oxoglutarate + CO2 + NADPH + H+ (R00267, EC 1.1.1.42). Catalysed by isocitrate dehydrogenase: GLN3_06505.

## Ornithine biosynthesis, glutamate => ornithine (module M00028, complete in this genome)
1) L-Glutamate => N-Acetyl-L-glutamate. Acetyl-CoA + L-Glutamate <=> CoA + N-Acetyl-L-glutamate (R00259, EC 2.3.1.1). Catalysed by amino-acid N-acetyltransferase: GLN3_09090, GLN3_09180; glutamate N-acetyltransferase / amino-acid N-acetyltransferase: GLN3_14200.
2) N-Acetyl-L-glutamate => N-Acetyl-L-glutamate 5-phosphate. ATP + N-Acetyl-L-glutamate <=> ADP + N-Acetyl-L-glutamate 5-phosphate (R02649, EC 2.7.2.8). Catalysed by acetylglutamate kinase: GLN3_14205.
3) N-Acetyl-L-glutamate 5-phosphate => N-Acetyl-L-glutamate 5-semialdehyde. N-Acetyl-L-glutamate 5-semialdehyde + Orthophosphate + NADP+ <=> N-Acetyl-L-glutamate 5-phosphate + NADPH + H+ (R03443, EC 1.2.1.38). Catalysed by N-acetyl-gamma-glutamyl-phosphate reductase: GLN3_14195.
4) N-Acetyl-L-glutamate 5-semialdehyde => N-Acetylornithine. N-Acetylornithine + 2-Oxoglutarate <=> N-Acetyl-L-glutamate 5-semialdehyde + L-Glutamate (R02283, EC 2.6.1.11). Catalysed by acetylornithine/N-succinyldiaminopimelate aminotransferase: GLN3_14210.
5) N-Acetylornithine => L-Ornithine. N-Acetylornithine + L-Glutamate <=> L-Ornithine + N-Acetyl-L-glutamate (R02282, EC 2.3.1.35). Catalysed by glutamate N-acetyltransferase / amino-acid N-acetyltransferase: GLN3_14200.

## Leucine biosynthesis, 2-oxoisovalerate => 2-oxoisocaproate (module M00432, complete in this genome)
1) 3-Methyl-2-oxobutanoic acid + Acetyl-CoA => alpha-Isopropylmalate. alpha-Isopropylmalate + CoA <=> Acetyl-CoA + 3-Methyl-2-oxobutanoic acid + H2O (R01213, EC 2.3.3.13). Catalysed by 2-isopropylmalate synthase: GLN3_06145.
2) alpha-Isopropylmalate => (2R,3S)-3-Isopropylmalate. alpha-Isopropylmalate <=> 2-Isopropylmaleate + H2O (R03968, EC 4.2.1.33). Catalysed by 3-isopropylmalate/(R)-2-methylmalate dehydratase large subunit: GLN3_06135; 3-isopropylmalate/(R)-2-methylmalate dehydratase small subunit: GLN3_06130. Then: (2R,3S)-3-Isopropylmalate <=> 2-Isopropylmaleate + H2O (R04001, EC 4.2.1.33). Catalysed by 3-isopropylmalate/(R)-2-methylmalate dehydratase large subunit: GLN3_06135; 3-isopropylmalate/(R)-2-methylmalate dehydratase small subunit: GLN3_06130.
3) (2R,3S)-3-Isopropylmalate => 4-Methyl-2-oxopentanoate. (2R,3S)-3-Isopropylmalate + NAD+ <=> (2S)-2-Isopropyl-3-oxosuccinate + NADH + H+ (R04426, EC 1.1.1.85). Catalysed by 3-isopropylmalate dehydrogenase: GLN3_06140. Then: 4-Methyl-2-oxopentanoate + CO2 <=> (2S)-2-Isopropyl-3-oxosuccinate (R01652). Non-enzymatic.

## Isoleucine biosynthesis, pyruvate => 2-oxobutanoate (module M00535, partly present)
1) Pyruvate => (R)-2-Methylmalate. Reaction R07399. No gene is listed for this step.
2) (R)-2-Methylmalate => 2-Methylmaleate. (R)-2-Methylmalate <=> 2-Methylmaleate + H2O (R03896, EC 4.2.1.35). Catalysed by 3-isopropylmalate/(R)-2-methylmalate dehydratase large subunit: GLN3_06135; 3-isopropylmalate/(R)-2-methylmalate dehydratase small subunit: GLN3_06130.
3) 2-Methylmaleate => D-erythro-3-Methylmalate. 2-Methylmaleate + H2O <=> D-erythro-3-Methylmalate (R03898, EC 4.2.1.35). Catalysed by 3-isopropylmalate/(R)-2-methylmalate dehydratase large subunit: GLN3_06135; 3-isopropylmalate/(R)-2-methylmalate dehydratase small subunit: GLN3_06130.
4) D-erythro-3-Methylmalate => 2-Oxobutanoate. 2-Oxobutanoate + CO2 + NADH + H+ <=> D-erythro-3-Methylmalate + NAD+ (R00994, EC 1.1.1.85). Catalysed by 3-isopropylmalate dehydrogenase: GLN3_06140.

## Further reactions
L-Aspartate => 4-Phospho-L-aspartate. ATP + L-Aspartate <=> ADP + 4-Phospho-L-aspartate (R00480, EC 2.7.2.4). Catalysed by aspartate kinase: GLN3_08680, GLN3_16655.
4-Phospho-L-aspartate => L-Aspartate 4-semialdehyde. L-Aspartate 4-semialdehyde + Orthophosphate + NADP+ <=> 4-Phospho-L-aspartate + NADPH + H+ (R02291, EC 1.2.1.11). Catalysed by aspartate-semialdehyde dehydrogenase: GLN3_16650.
Links 2-Oxoglutarate + L-Phenylalanine and L-Glutamate + Phenylpyruvate. L-Phenylalanine + 2-Oxoglutarate <=> Phenylpyruvate + L-Glutamate (R00694, EC 2.6.1.1). Catalysed by aspartate aminotransferase: GLN3_03785.
Links 2-Oxoglutarate + L-Tyrosine and L-Glutamate + 3-(4-Hydroxyphenyl)pyruvate. L-Tyrosine + 2-Oxoglutarate <=> 3-(4-Hydroxyphenyl)pyruvate + L-Glutamate (R00734, EC 2.6.1.1). Catalysed by aspartate aminotransferase: GLN3_03785.
2-Oxoglutarate => Succinyl-CoA. 2 Reduced ferredoxin + Succinyl-CoA + CO2 + 2 H+ <=> 2 Oxidized ferredoxin + 2-Oxoglutarate + CoA (R01197, EC 1.2.7.11, 1.2.7.3). Catalysed by 2-oxoglutarate/2-oxoacid ferredoxin oxidoreductase subunit alpha: GLN3_16785; 2-oxoglutarate/2-oxoacid ferredoxin oxidoreductase subunit beta: GLN3_16790.
2-Oxoglutarate => Succinyl-CoA. 2-Oxoglutarate + CoA + NAD+ <=> Succinyl-CoA + CO2 + NADH + H+ (R08549, EC 1.2.1.105). Catalysed by 2-oxoglutarate dehydrogenase E1 component: GLN3_15455; dihydrolipoyl dehydrogenase: GLN3_04805, GLN3_15650; 2-oxoglutarate dehydrogenase E2 component (dihydrolipoamide succinyltransferase): GLN3_15460.
2-Oxoadipate => Glutaryl-CoA. 2-Oxoadipate + CoA + NAD+ <=> Glutaryl-CoA + CO2 + NADH + H+ (R01933, EC 1.2.1.-). Catalysed by dihydrolipoyl dehydrogenase: GLN3_04805, GLN3_15650; 2-oxoglutarate dehydrogenase E2 component (dihydrolipoamide succinyltransferase): GLN3_15460.
Pyruvate => Acetyl-CoA. Pyruvate + CoA + NAD+ <=> Acetyl-CoA + CO2 + NADH + H+ (R00209, EC 1.2.1.104). Catalysed by pyruvate dehydrogenase E1 component subunit alpha: GLN3_08775, GLN3_15635; pyruvate dehydrogenase E1 component subunit beta: GLN3_08770, GLN3_15640; dihydrolipoyl dehydrogenase: GLN3_04805, GLN3_15650; pyruvate dehydrogenase E2 component (dihydrolipoyllysine-residue acetyltransferase): GLN3_08780, GLN3_15645.
Pyruvate => Acetyl-CoA. 2 Reduced ferredoxin + Acetyl-CoA + CO2 + 2 H+ <=> 2 Oxidized ferredoxin + Pyruvate + CoA (R01196, EC 1.2.7.11). Catalysed by 2-oxoglutarate/2-oxoacid ferredoxin oxidoreductase subunit alpha: GLN3_16785; 2-oxoglutarate/2-oxoacid ferredoxin oxidoreductase subunit beta: GLN3_16790.
3-Methyl-2-oxobutanoic acid => 2-Methylpropanoyl-CoA. 3-Methyl-2-oxobutanoic acid + CoA + NAD+ <=> 2-Methylpropanoyl-CoA + CO2 + NADH + H+ (R01210, EC 1.2.1.25). Catalysed by 2-oxoisovalerate dehydrogenase E1 component subunit alpha: GLN3_03070, GLN3_04800; 2-oxoisovalerate dehydrogenase E1 component subunit beta: GLN3_03065, GLN3_04795; dihydrolipoyl dehydrogenase: GLN3_04805, GLN3_15650; 2-oxoisovalerate dehydrogenase E2 component (dihydrolipoyl transacylase): GLN3_04790.
2-Oxobutanoate <=> (S)-2-Aminobutanoate. (S)-2-Aminobutanoate + 2-Oxoglutarate <=> 2-Oxobutanoate + L-Glutamate (R10991, EC 2.6.1.42). Catalysed by branched-chain amino acid aminotransferase: GLN3_06165.
(S)-3-Methyl-2-oxopentanoic acid => (S)-2-Methylbutanoyl-CoA. (S)-3-Methyl-2-oxopentanoic acid + CoA + NAD+ <=> (S)-2-Methylbutanoyl-CoA + CO2 + NADH + H+ (R03171, EC 1.2.1.25). Catalysed by 2-oxoisovalerate dehydrogenase E1 component subunit alpha: GLN3_03070, GLN3_04800; 2-oxoisovalerate dehydrogenase E1 component subunit beta: GLN3_03065, GLN3_04795; dihydrolipoyl dehydrogenase: GLN3_04805, GLN3_15650; 2-oxoisovalerate dehydrogenase E2 component (dihydrolipoyl transacylase): GLN3_04790.
Oxaloacetate <=> L-Aspartate. L-Aspartate + 2-Oxoglutarate <=> Oxaloacetate + L-Glutamate (R00355, EC 2.6.1.1). Catalysed by aspartate aminotransferase: GLN3_03785.
alpha-Isopropylmalate => (2R,3S)-3-Isopropylmalate. (2R,3S)-3-Isopropylmalate <=> alpha-Isopropylmalate (R10170, EC 4.2.1.33). Catalysed by 3-isopropylmalate/(R)-2-methylmalate dehydratase large subunit: GLN3_06135; 3-isopropylmalate/(R)-2-methylmalate dehydratase small subunit: GLN3_06130.
(2R,3S)-3-Isopropylmalate => 4-Methyl-2-oxopentanoate. (2R,3S)-3-Isopropylmalate + NAD+ <=> 4-Methyl-2-oxopentanoate + CO2 + NADH + H+ (R10052, EC 1.1.1.85). Catalysed by 3-isopropylmalate dehydrogenase: GLN3_06140.
4-Methyl-2-oxopentanoate <=> L-Leucine. L-Leucine + 2-Oxoglutarate <=> 4-Methyl-2-oxopentanoate + L-Glutamate (R01090, EC 2.6.1.42). Catalysed by branched-chain amino acid aminotransferase: GLN3_06165.
4-Methyl-2-oxopentanoate => 3-Methylbutanoyl-CoA. 4-Methyl-2-oxopentanoate + CoA + NAD+ <=> 3-Methylbutanoyl-CoA + CO2 + NADH + H+ (R01651, EC 1.2.1.25). Catalysed by 2-oxoisovalerate dehydrogenase E1 component subunit alpha: GLN3_03070, GLN3_04800; 2-oxoisovalerate dehydrogenase E1 component subunit beta: GLN3_03065, GLN3_04795; dihydrolipoyl dehydrogenase: GLN3_04805, GLN3_15650; 2-oxoisovalerate dehydrogenase E2 component (dihydrolipoyl transacylase): GLN3_04790.
2-(2'-Methylthio)ethylmalic acid <=> 3-(2'-Methylthio)ethylmalic acid (R08620, EC 4.2.1.170). Catalysed by 3-isopropylmalate/(R)-2-methylmalate dehydratase large subunit: GLN3_06135.
Links 2-Oxo-5-methylthiopentanoic acid and Homomethionine. 2-Oxo-5-methylthiopentanoic acid + L-Amino acid <=> Homomethionine + 2-Oxo acid (R08622, EC 2.6.1.-). Catalysed by branched-chain amino acid aminotransferase: GLN3_06165.
2-(3'-Methylthio)propylmalic acid <=> 3-(3'-Methylthio)propylmalic acid (R08624, EC 4.2.1.170). Catalysed by 3-isopropylmalate/(R)-2-methylmalate dehydratase large subunit: GLN3_06135.
Links 2-Oxo-6-methylthiohexanoic acid and Dihomomethionine. 2-Oxo-6-methylthiohexanoic acid + L-Amino acid <=> Dihomomethionine + 2-Oxo acid (R08626, EC 2.6.1.-). Catalysed by branched-chain amino acid aminotransferase: GLN3_06165.
2-(4'-Methylthio)butylmalic acid <=> 3-(4'-Methylthio)butylmalic acid (R08628, EC 4.2.1.170). Catalysed by 3-isopropylmalate/(R)-2-methylmalate dehydratase large subunit: GLN3_06135.
2-(5'-Methylthio)pentylmalic acid <=> 3-(5'-Methylthio)pentylmalic acid (R08634, EC 4.2.1.170). Catalysed by 3-isopropylmalate/(R)-2-methylmalate dehydratase large subunit: GLN3_06135.
2-(6'-Methylthio)hexylmalic acid <=> 3-(6'-Methylthio)hexylmalic acid (R08641, EC 4.2.1.170). Catalysed by 3-isopropylmalate/(R)-2-methylmalate dehydratase large subunit: GLN3_06135.
2-(7'-Methylthio)heptylmalic acid <=> 3-(7'-Methylthio)heptylmalic acid (R08645, EC 4.2.1.170). Catalysed by 3-isopropylmalate/(R)-2-methylmalate dehydratase large subunit: GLN3_06135.

## Modules complete in this genome
Valine/isoleucine biosynthesis, pyruvate => valine / 2-oxobutanoate => isoleucine (M00019)
Ornithine biosynthesis, glutamate => ornithine (M00028)
Citrate cycle, first carbon oxidation, oxaloacetate => 2-oxoglutarate (M00010)
Citrate cycle, second carbon oxidation, 2-oxoglutarate => oxaloacetate (M00011)
Leucine biosynthesis, 2-oxoisovalerate => 2-oxoisocaproate (M00432)
Pyruvate oxidation, pyruvate => acetyl-CoA (M00307)
